B2M06 (sirno/niche_expansion_data): Reactions with no subsystem
Organism: an organism or community that the file does not name
23 reactions and 19 genes.

1. Arsenate reductase (thioredoxin), EC 1.20.4.4
   Arsenate + Reduced thioredoxin → Arsenite + H2O + Oxidized thioredoxin  (cytosol)
   Genes: SEED_fig_6666666_289159_peg_2692

2. 4 carboxymuconolactone decarboxylase, EC 4.1.1.44
   4-Carboxymuconolactone → CO2 + H+ + 5-Oxo-4,5-dihydrofuran-2-acetate  (cytosol)

3. CYSS2, EC 2.5.1.47
   O-Acetyl-L-serine + Thiosulfate → Acetate + S-Sulfo-L-cysteine  (cytosol)
   Genes: SEED_fig_6666666_289159_peg_3156

4. Cysteine transaminase irreversible, EC 2.6.1.3
   L-Glutamate + Mercaptopyruvate → 2-Oxoglutarate + L-Cysteine  (cytosol)
   Genes: SEED_fig_6666666_289159_peg_1562

5. Biomass reaction
   0.000215957 10-Formyltetrahydrofolate + 0.497466 L-Alanine + 0.000215957 S-Adenosyl-L-methionine + 0.286451 L-Arginine + 0.233442 L-Asparagine + 0.233442 L-Aspartate + 52.4155 ATP + 0.00504062 Calcium + 0.00504062 Chloride + 0.000557809 CoA + 9.68419e-05 Co2+ + 0.129292 CTP + 0.000686609 Cu2+ + 0.0886878 L-Cysteine + 0.0253397 DATP + 0.0261638 DCTP + 0.0261638 DGTP + 0.0253397 DTTP + 0.000215957 FAD + 0.00650293 Fe2+ + 0.00756142 Fe3+ + 0.254849 L-Glutamine + 0.254849 L-Glutamate + 0.59329 Glycine + 0.208303 GTP + 47.0666 H2O + 0.0917461 L-Histidine + 0.281354 L-Isoleucine + 0.189029 Potassium + 0.436303 L-Leucine + 0.332324 L-Lysine + 0.148832 L-Methionine + 0.00840103 Magnesium + 0.000215957 5,10-Methylenetetrahydrofolate + 0.000669178 Mn2+ + 9.68419e-05 Menaquinol 8 + 0.00177318 NAD+ + 0.000432883 NADP+ + 0.179414 L-Phenylalanine + 0.214074 L-Proline + 0.000215957 Pyridoxal 5'-phosphate + 0.000215957 Riboflavin + 0.208977 L-Serine + 0.004201 Sulfate + 0.000215957 5,6,7,8-Tetrahydrofolate + 0.000215957 Thiamine diphosphate + 0.245675 L-Threonine + 0.0550478 L-Tryptophan + 0.133541 L-Tyrosine + 0.0968419 Undecaprenyl-diphospho-N-acetylmuramoyl-(N-acetylglucosamine)-L-ala-D-glu-meso-2,6-diaminopimeloyl-D-ala-D-ala + 0.139553 UTP + 0.409798 L-Valine + 0.000330231 Zinc → 52.2462 ADP + 52.2462 H+ + 52.242 Phosphate + 0.749462 Diphosphate  (cytosol)

6. 3 hydroxyacyl CoA dehydratase  3 hydroxydodecanoyl CoA
   (S)-3-Hydroxydodecanoyl-CoA ⇌ H2O + Trans Dodec 2 enoyl CoA  (cytosol)

7. Flavodoxin reductase (NADPH), EC 1.19.1.1, 1.19.1.
   H+ + NADPH + Flavodoxin (oxidized) - obsolete → NADP+ + Flavodoxin (reduced) - obsolete  (cytosol)
   Genes: SEED_fig_6666666_289159_peg_1107 or SEED_fig_6666666_289159_peg_3279

8. 3 hydroxyacyl CoA dehydrogenase  acetoacetyl CoA
   Acetoacetyl-CoA + H+ + NADH ⇌ NAD+ + S 3 Hydroxybutyryl CoA  (cytosol)
   Genes: SEED_fig_6666666_289159_peg_2857 or SEED_fig_6666666_289159_peg_2978

9. 3 hydroxyacyl CoA dehydratase  3 hydroxybutanoyl CoA
   S 3 Hydroxybutyryl CoA ⇌ Crotonoyl-CoA + H2O  (cytosol)

10. Hydroxymethylglutaryl CoA synthase (ir), EC 2.3.3.10
   Acetoacetyl-CoA + Acetyl-CoA + H2O → CoA + H+ + Hydroxymethylglutaryl CoA C27H39N7O20P3S  (cytosol)

11. Hydroxymethylglutaryl CoA reductase (ir), EC 1.1.1.34
   2 H+ + 2 NADPH + Hydroxymethylglutaryl CoA C27H39N7O20P3S → CoA + 2 NADP+ + R Mevalonate  (cytosol)
   Genes: SEED_fig_6666666_289159_peg_2285

12. IMP cyclohydrolase, EC 3.5.4.10
   5-Formamido-1-(5-phospho-D-ribosyl)imidazole-4-carboxamide → H2O + IMP  (cytosol)
   Genes: SEED_fig_6666666_289159_peg_2269

13. Acetohydroxy acid isomeroreductase, EC 1.1.1.86
   (S)-2-Acetolactate + H+ + NADPH → (R)-2,3-Dihydroxy-3-methylbutanoate + NADP+  (cytosol)
   Genes: SEED_fig_6666666_289159_peg_496

14. Phosphoglycerate kinase
   3-Phospho-D-glyceroyl phosphate + ADP ⇌ 3-Phospho-D-glycerate + ATP  (cytosol)
   Genes: SEED_fig_6666666_289159_peg_2739

15. Phosphoglycerate mutase, EC 5.4.2.12
   3-Phospho-D-glycerate ⇌ D-Glycerate 2-phosphate  (cytosol)
   Genes: SEED_fig_6666666_289159_peg_1599

16. PPGKr, EC 3.1.3.9
   D-Glucose 6-phosphate + H2O → D-Glucose + Phosphate  (cytosol)
   Genes: SEED_fig_6666666_289159_peg_1228

17. Xylose isomerase, EC 5.3.1.5
   D-Fructose → D-Glucose  (cytosol)
   Genes: SEED_fig_6666666_289159_peg_963

18. Carbon monoxide dehydrogenase / acetyl-CoA synthase 2
   H2O + Carbon monoxide + Ferredoxin (oxidized form 4:2) → CO2 + 2 H+ + Ferredoxin (reduced form 4:2)  (cytosol)
   Genes: SEED_fig_6666666_289159_peg_2303

19. Ferredoxin : nadp reductase
   H+ + NADH + 2 NADP+ + Ferredoxin (reduced form 4:2) → NAD+ + 2 NADPH + Ferredoxin (oxidized form 4:2)  (cytosol)
   Genes: SEED_fig_6666666_289159_peg_263

20. Oxygen Independent coproporphyrinogen-III oxidase
   2 S-Adenosyl-L-methionine + Coproporphyrinogen III + 2 NADPH + 2 Ferredoxin (oxidized form 4:2) → 2 CO2 + 2 5'-Deoxyadenosine + 2 H+ + 2 L-Methionine + 2 NADP+ + Protoporphyrinogen IX + 2 Ferredoxin (reduced form 4:2)  (cytosol)
   Genes: SEED_fig_6666666_289159_peg_2254

21. Cystathionine g lyase
   H2O + L Cystathionine → 2-Oxobutanoate + L-Cysteine + Ammonium  (cytosol)
   Genes: SEED_fig_6666666_289159_peg_2523

22. Cystathionine b lyase
   H2O + L Cystathionine → L-Homocysteine + Ammonium + Pyruvate  (cytosol)
   Genes: SEED_fig_6666666_289159_peg_528

23. Cystathionine b synthase
   L-Homocysteine + L-Serine → H2O + L Cystathionine  (cytosol)

Genes: SEED_fig_6666666_289159_peg_2692, SEED_fig_6666666_289159_peg_2303, SEED_fig_6666666_289159_peg_2254, SEED_fig_6666666_289159_peg_3156, SEED_fig_6666666_289159_peg_1562, SEED_fig_6666666_289159_peg_2523, SEED_fig_6666666_289159_peg_528, SEED_fig_6666666_289159_peg_1107, SEED_fig_6666666_289159_peg_3279, SEED_fig_6666666_289159_peg_263, SEED_fig_6666666_289159_peg_2857, SEED_fig_6666666_289159_peg_2978, SEED_fig_6666666_289159_peg_2285, SEED_fig_6666666_289159_peg_2269, SEED_fig_6666666_289159_peg_496, SEED_fig_6666666_289159_peg_2739, SEED_fig_6666666_289159_peg_1599, SEED_fig_6666666_289159_peg_1228, SEED_fig_6666666_289159_peg_963